Bacteria_sp_5 (MetabioinfomicsLab/Sanguineti_2025_code): seed.pwy41
Organism: an organism or community that the file does not name
3 reactions and 1 gene.

1. L-Glutamate:ammonia ligase (ADP-forming) (rxn00187_c0), EC 6.3.1.2
   NH3 + ATP + L-Glutamate => Phosphate + H+ + ADP + L-Glutamine  (cytosol)
   Genes: mca_mca_bin_89263_contig_84514_591_4

2. glutamine synthetase, putative (rxn31278_c0), EC 6.3.1.2
   NH3 + ATP + Undecaprenyl-diphospho-N-acetylmuramoyl-(N-acetylglucosamine)-L-alanyl-D-glutamyl-L-lysyl-D-alanyl-D-alanine => Phosphate + H+ + ADP + Undecaprenyl-diphospho-N-acetylmuramoyl-(N-acetylglucosamine)-L-alanyl-D-glutaminyl-L-lysyl-D-alanyl-D-alanine  (cytosol)
   Genes: mca_mca_bin_89263_contig_84514_591_4

3. glutamine synthetase, putative (rxn31279_c0), EC 6.3.1.2
   NH3 + ATP + Undecaprenyl-diphospho-N-acetylmuramoyl--N-acetylglucosamine-L-ala-D-glu-meso-2-6-diaminopimeloyl-D-ala-D-ala => Phosphate + H+ + ADP + Undecaprenyl-diphospho-N-acetylmuramoyl-(N-acetylglucosamine)-L-alanyl-D-glutaminyl-meso-2,6-diaminopimeloyl-D-alanyl-D-alanine  (cytosol)
   Genes: mca_mca_bin_89263_contig_84514_591_4